One subsystem of Enterobacter-Hormaechei (paromita98/RECONSTRUCTION-OF-GENOME-SCALE-METABOLIC-MODEL), a genome-scale metabolic model of Enterobacter hormaechei: 3 reactions and 2 genes.

- ATP + Sulfate <=> PPi + APS in the cytosol. ATP:sulfate adenylyltransferase (EC 2.7.7.4), encoded by NZ_CP035385_1_3696504_3695083 and NZ_CP035385_1_3697422_3696517. KEGG R00529; MetaNetX MNXR104240.
- 2 GSH + APS => H+ + Oxidized glutathione + AMP + Sulfite in the cytosol. AMP,sulfite:glutathione-disulfide oxidoreductase (adenosine-5'-phosphosulfate-forming) (EC 1.8.4.9), no gene assigned. KEGG R05717; MetaNetX MNXR100441.
- ATP + Selenate => PPi + H+ + Adenylylselenate in the cytosol. ATP:selenate adenylyltransferase (EC 2.7.7.4), encoded by NZ_CP035385_1_3696504_3695083 and NZ_CP035385_1_3697422_3696517. KEGG R04929; MetaNetX MNXR109227.

Subsystem: selenate reduction